One subsystem of Gut microbiome atlas model msp_1107, a genome-scale metabolic model of [Bacteroides] sp. CAG:1060 (metagenomic species pangenome msp_1107): 6 reactions.
The model file names no subsystems; reactions are grouped by the subsystem or pathway that their identifiers have in BiGG, VMH, KEGG or MetaCyc, so a group may be only a fragment of its pathway.

1. (S)-malate:NAD+ oxidoreductase, EC 1.1.1.37
   NAD + L-Malate <=> NADH + Oxaloacetate + H+  (cytosol)

2. Pyruvate:carbon-dioxide ligase (ADP-forming), EC 6.4.1.1
   ATP + Pyruvate + H2CO3 <=> ADP + Phosphate + Oxaloacetate + H+  (cytosol)

3. Isocitrate:NAD+ oxidoreductase (decarboxylating), EC 1.1.1.41, 1.1.1.286
   NAD + Isocitrate => NADH + CO2 + 2-Oxoglutarate  (cytosol)

4. 2-oxoglutarate:ferredoxin oxidoreductase (decarboxylating), EC 1.2.7.3
   CoA + 2-Oxoglutarate + 2 Oxidizedferredoxin => CO2 + 2 H+ + Succinyl-CoA + 2 Reducedferredoxin  (cytosol)

5. (S)-Malate hydro-lyase, EC 4.2.1.2
   L-Malate <=> H2O + Fumarate  (cytosol)

6. Succinate:ubiquinone oxidoreductase, EC 1.3.5.1
   Succinate + Q <=> Fumarate + QH2  (cytosol)

Subsystem: Citrate cycle (TCA cycle)